Secondary Metabolites: Leucine Biosynthesis (SMP0465836)

Organism: Salmonella enterica subsp. enterica serovar Newport str. SL254
Category: Metabolite Pathway / Metabolic
Propagated by homology from SMP0000996

Description:
Leucine biosynthesis involves a five-step conversion process starting with a 3-methyl-2-oxovaleric acid interacting with acetyl-CoA and a water molecule through a 2-isopropylmalate synthase resulting in Coenzyme A, hydrogen Ion and 2-isopropylmalic acid. The latter compound reacts with isopropylmalate isomerase which dehydrates the compound resulting in a Isopropylmaleate. This compound reacts with water through a isopropylmalate isomerase resulting in 3-isopropylmalate. This compound interacts with a NAD-driven D-malate / 3-isopropylmalate dehydrogenase results in 2-isopropyl-3-oxosuccinate. This compound interacts spontaneously with hydrogen resulting in the release of carbon dioxide and ketoleucine. Ketoleucine interacts in a reversible reaction with L-glutamic acid through a branched-chain amino-acid aminotransferase resulting in Oxoglutaric acid and L-leucine. 2-isopropylmalate synthase and terminal transaminase TyrB can both be suppressed by leucine. 2-keto-isovalerate and tyrosine can both inhibit the TyrB, which lead to absence of IlvE activity. Without IlvE activity, 2-ketoisocaproate could not convert to leucine since branched-chain amino-acid aminotransferase (IlvE) is the only enzyme to facilitate the reaction.